One subsystem of KBase model GCF_000196035.1, a genome-scale metabolic model of Listeria monocytogenes EGD-e: 11 reactions and 16 genes.
The model file names no subsystems; reactions are grouped by the subsystem or pathway that their identifiers have in BiGG, VMH, KEGG or MetaCyc, so a group may be only a fragment of its pathway.

1. L-Alanine:NAD+ oxidoreductase (deaminating), EC 1.4.1.1
   H2O + NAD + L-Alanine ⇌ NADH + NH3 + Pyruvate + H+  (cytosol)
   Genes: lmo1579
   KEGG R00396

2. L-Asparagine amidohydrolase, EC 3.5.1.1, 3.5.1.38
   H2O + L-Asparagine ⇌ NH3 + L-Aspartate  (cytosol)
   Genes: lmo1940
   KEGG R00485

3. L-Aspartic acid:oxygen oxidoreductase (deaminating), EC 1.4.3.16, 1.4.3.2
   H2O + O2 + L-Aspartate → NH3 + H2O2 + Oxaloacetate  (cytosol)
   Genes: nadB [lmo2023]
   KEGG R00357

4. L-Aspartate:2-oxoglutarate aminotransferase, EC 2.6.1.1
   2-Oxoglutarate + L-Aspartate ⇌ L-Glutamate + Oxaloacetate  (cytosol)
   Genes: aspB [lmo1897] and lmo2252
   KEGG R00355

5. L-glutamine:D-fructose-6-phosphate isomerase (deaminating), EC 2.6.1.16
   L-Glutamine + D-fructose-6-phosphate ⇌ L-Glutamate + D-Glucosamine phosphate  (cytosol)
   Genes: lmo0727
   KEGG R00768

6. L-Glutamate:ammonia ligase (ADP-forming), EC 6.3.1.2
   ATP + NH3 + L-Glutamate → ADP + Phosphate + L-Glutamine + H+  (cytosol)
   Genes: glnA [lmo1299]
   KEGG R00253

7. L-Glutamate:NADP+ oxidoreductase (transaminating), EC 1.4.1.13
   NADP + 2 L-Glutamate ⇌ NADPH + 2-Oxoglutarate + L-Glutamine + H+  (cytosol)
   Genes: lmo0460 and lmo1734 and gltD [lmo1733]
   KEGG R00114

8. L-Glutamate:NADP+ oxidoreductase (deaminating), EC 1.4.1.3, 1.4.1.4
   H2O + NADP + L-Glutamate ⇌ NADPH + NH3 + 2-Oxoglutarate + H+  (cytosol)
   Genes: lmo0560
   KEGG R00248

9. L-glutamate 1-carboxy-lyase (4-aminobutanoate-forming), EC 4.1.1.15
   L-Glutamate + H+ → CO2 + GABA  (cytosol)
   Genes: lmo0447 and lmo2434 and lmo2363
   KEGG R00261

10. L-Citrulline:L-aspartate ligase (AMP-forming), EC 6.3.4.5
   ATP + L-Aspartate + Citrulline ⇌ PPi + AMP + 2 H+ + L-Argininosuccinate  (cytosol)
   Genes: argG [lmo2090]
   KEGG R01954

11. 2-(Nomega-L-arginino)succinate arginine-lyase (fumarate-forming), EC 4.3.2.1
   L-Argininosuccinate ⇌ L-Arginine + Fumarate  (cytosol)
   Genes: argH [lmo2091]
   KEGG R01086

Genes: nadB, argH, lmo0727, glnA, lmo0560, lmo1579, aspB, lmo2252, lmo0447, lmo2434, lmo2363, argG, lmo0460, lmo1734, gltD, lmo1940

Subsystem: Alanine, aspartate and glutamate metabolism